# beta-Lactam resistance - Enterococcus faecium ATCC 8459 = NRRL B-2354
KEGG pathway efm01501
Organism: Enterococcus faecium ATCC 8459 = NRRL B-2354 (Prokaryotes > Bacteria > Bacilli > Enterococcus)
Derived from the reference map by orthology, which does not show that the pathway is active here.
Class: Human Diseases > Drug resistance: antimicrobial

Interactions and regulation (reference wiring, genes placed by orthology)
Key: -> activation, -| inhibition, => induced expression, =| repressed expression, --- binding, -+- dissociation, ..> indirect effect, -/- lost interaction, ... state change.
beta-Lactam antibiotics -| M7W_1831 [mrcA]; M7W_997 [pbp1b]; M7W_2511 [pbp2A]; M7W_1470 [pbp2B]; M7W_2108 [pbp2X]
beta-Lactam antibiotics -> M7W_2292 [oppA] group (M7W_2292 [oppA], M7W_2290 [oppB], M7W_2289 [oppC], M7W_2288 [oppD], M7W_2287 [oppF]) (indirect effect)

Genes
M7W_2292: Oligopeptide ABC transporter, periplasmic oligopeptide-binding protein OppA [K15580]
M7W_2290: Oligopeptide transport system permease protein OppB [K15581]
M7W_2289: Oligopeptide transport system permease protein OppC [K15582]
M7W_2288: Oligopeptide transport ATP-binding protein OppD [K15583]
M7W_2287: Oligopeptide transport ATP-binding protein OppF [K10823]
M7W_1949: Cell division protein FtsI, Peptidoglycan synthetase [K18149]
M7W_1831: Multimodular transpeptidase-transglycosylase, Penicillin-binding protein 1A, 1B (PBP1) [K05366; EC 2.4.99.28, 3.4.16.4]
M7W_997: Multimodular transpeptidase-transglycosylase [K03693]
M7W_2511: Multimodular transpeptidase-transglycosylase [K12555; EC 2.4.99.28, 3.4.16.4]
M7W_1470: Cell division protein FtsI, Peptidoglycan synthetase [K00687]
M7W_2108: Cell division protein FtsI, Peptidoglycan synthetase [K12556]
